Nucleotide sugar metabolism in Escherichia coli DEC4E
Subsystem of AGORA2 Escherichia coli DEC4E, a genome-scale metabolic model of Escherichia coli DEC4E, version 2.01. It holds 6 reactions and 7 genes.

1. GTP:alpha-D-glucose-1-phosphate guanylyltransferase (AGPGT)
   D-Glucose 1-phosphate + GTP + H+ → GDP-glucose + Diphosphate  (cytosol)
   Genes: WP_000011613.1 or BC73_RS19185

2. CDP-3,6-dideoxy-D-glucose 2-epimerase (DDOGE)
   CDP-3,6-dideoxy-D-glucose ⇌ CDP-3,6-dideoxy-D-mannose  (cytosol)
   Genes: BC73_RS23925 or WP_000866672.1

3. ADP:glucose-1-phosphate adenylyltransferase (G1PAT)
   ADP + D-Glucose 1-phosphate + H+ ⇌ ADP alpha-D-glucoside(2-) + phosphate  (cytosol)
   Genes: WP_001090366.1

4. Glucose-1-Phosphate Thymidylyltransferase (G1PTT), EC 2.7.7.24
   dTTP + D-Glucose 1-phosphate + H+ → dTDP-glucose(2-) + Diphosphate  (cytosol)
   MetaNetX MNXR69063

5. DTDPglucose 4, 6-Dehydratase (TDPGDH), EC 4.2.1.46
   dTDP-glucose(2-) → dTDP-4-dehydro-6-deoxy-alpha-D-glucose(2-) + H2O  (cytosol)
   MetaNetX MNXR5009

6. ATP:D-ribose-5-phosphate 1-phosphotransferase (R5PPT)
   ATP + alpha-D-Ribose 5-phosphate ⇌ ADP + H+ + D-Ribose 1,5-bisphosphate  (cytosol)
   Genes: BC73_RS16195 or WP_000068079.1

Genes: WP_000011613.1, BC73_RS19185, BC73_RS23925, WP_000866672.1, WP_001090366.1, BC73_RS16195, WP_000068079.1